# Degradation of aromatic compounds - Lysobacter sp. CW239
KEGG pathway lyw01220
Organism: Lysobacter sp. CW239 (Prokaryotes > Bacteria > other Gammaproteobacteria > Lysobacter)
Derived from the reference map by orthology, which does not show that the pathway is active here.
Only part of this genome's gene assignments is listed here.
Class: Pathway map

Microorganisms are known to be capable of degrading diverse chemical substances including man-made chemicals in the environment that are mostly aromatic compounds. This diagram illustrates combination patterns of reaction modules for biodegradation of aromatic compounds, consisting of three main types of ring dihydroxylation modules, followed by meta- or ortho-cleavage modules, together with an optional preprocessing module for converting methyl group to carboxyl group on the aromatic ring.

## Reactions
* trans-Cinnamate => cis-3-(3-Carboxyethenyl)-3,5-cyclohexadiene-1,2-diol. trans-Cinnamate + Oxygen + NADH + H+ <=> cis-3-(3-Carboxyethenyl)-3,5-cyclohexadiene-1,2-diol + NAD+ (R06783, EC 1.14.12.19). Catalysed by 3-phenylpropionate/trans-cinnamate dioxygenase ferredoxin component: H2514_09630.
* Phenylpropanoate => cis-3-(Carboxy-ethyl)-3,5-cyclo-hexadiene-1,2-diol. Phenylpropanoate + Oxygen + NADH + H+ <=> cis-3-(Carboxy-ethyl)-3,5-cyclo-hexadiene-1,2-diol + NAD+ (R06782, EC 1.14.12.19). Catalysed by 3-phenylpropionate/trans-cinnamate dioxygenase ferredoxin component: H2514_09630.
* 1-Hydroxymethylnaphthalene => 1-Naphthaldehyde. 1-Hydroxymethylnaphthalene + NAD+ <=> 1-Naphthaldehyde + NADH + H+ (R06917, EC 1.1.1.1). Catalysed by S-(hydroxymethyl)glutathione dehydrogenase / alcohol dehydrogenase: H2514_02040.
* (2-Naphthyl)methanol => 2-Naphthaldehyde. (2-Naphthyl)methanol + NAD+ <=> 2-Naphthaldehyde + NADH + H+ (R06927, EC 1.1.1.1). Catalysed by S-(hydroxymethyl)glutathione dehydrogenase / alcohol dehydrogenase: H2514_02040.
